Histidine metabolism in Bacillus timonensis 10403023
Subsystem of AGORA 1.03 Bacillus timonensis 10403023, a genome-scale metabolic model of Bacillus timonensis 10403023. It holds 17 reactions and 27 genes.

1. ATP phosphoribosyltransferase (ATPPRT), EC 2.4.2.17
   ATP + 5-Phospho-alpha-D-ribose 1-diphosphate => Diphosphate + 1-(5-Phosphoribosyl)-ATP  (cytosol)
   Genes: g.23344.CDS.1042 or (unknown gene and g.23344.CDS.1342)

2. phosphoribosyl-ATP pyrophosphatase (PRATPP), EC 3.6.1.31
   H2O + 1-(5-Phosphoribosyl)-ATP => H+ + Diphosphate + 1-(5-Phosphoribosyl)-AMP  (cytosol)
   Genes: g.23344.CDS.1207 and g.23344.CDS.1207

3. phosphoribosyl-AMP cyclohydrolase (PRAMPC), EC 3.5.4.19
   H2O + 1-(5-Phosphoribosyl)-AMP => 1-(5-Phosphoribosyl)-5-[(5-phosphoribosylamino)methylideneamino]imidazole-4-carboxamide  (cytosol)
   Genes: g.23344.CDS.1207 and g.23344.CDS.1207

4. 1-(5-phosphoribosyl)-5-[(5-phosphoribosylamino)methylideneamino)imidazole-4-carboxamide isomerase (PRMICI), EC 5.3.1.16
   1-(5-Phosphoribosyl)-5-[(5-phosphoribosylamino)methylideneamino]imidazole-4-carboxamide <=> 5-[(5-phospho-1-deoxyribulos-1-ylamino)methylideneamino]-1-(5-phosphoribosyl)imidazole-4-carboxamide  (cytosol)
   Genes: g.23344.CDS.1331

5. Imidazole-glycerol-3-phosphate synthase (IG3PS), EC 2.4.2.-, 4.1.3.-, 4.3.2.
   L-glutamine + 5-[(5-phospho-1-deoxyribulos-1-ylamino)methylideneamino]-1-(5-phosphoribosyl)imidazole-4-carboxamide => 5-Amino-1-(5-Phospho-D-ribosyl)imidazole-4-carboxamide + D-erythro-1-(Imidazol-4-yl)glycerol 3-phosphate + L-glutamate(1-) + H+  (cytosol)
   Genes: g.23344.CDS.1320 and g.23344.CDS.1461

6. imidazoleglycerol-phosphate dehydratase (IGPDH), EC 4.2.1.19
   D-erythro-1-(Imidazol-4-yl)glycerol 3-phosphate => H2O + 3-(Imidazol-4-yl)-2-oxopropyl phosphate  (cytosol)
   Genes: g.23344.CDS.1290 or g.23344.CDS.3579

7. Histidinol-phosphate aminotransferase (EC 2.6.1.9) (HSTPTr)
   2-Oxoglutarate + L-Histidinol phosphate <=> L-glutamate(1-) + 3-(Imidazol-4-yl)-2-oxopropyl phosphate  (cytosol)
   Genes: g.23344.CDS.4236 and g.23344.CDS.4236

8. histidinol-phosphatase (HISTP), EC 3.1.3.15
   H2O + L-Histidinol phosphate => L-Histidinol + phosphate  (cytosol)
   Genes: g.23344.CDS.3671 or g.23344.CDS.4349

9. histidinol dehydrogenase (HISTD), EC 1.1.1.23
   H2O + L-Histidinol + 2 NAD+ => 3 H+ + L-histidine + 2 NADH  (cytosol)
   Genes: g.23344.CDS.1636

10. Histidase (HISD)
   L-histidine => Ammonium + Urocanate  (cytosol)
   Genes: g.23344.CDS.787

11. Urocanase (URCN), EC 4.2.1.49
   H2O + Urocanate => 4-Imidazolone-5-propanoate  (cytosol)
   Genes: g.23344.CDS.77

12. Imidazolonepropionase (IZPN), EC 3.5.2, 3.5.2.7
   4-Imidazolone-5-propanoate + H2O => N-Formimidoyl-L-glutamate + H+  (cytosol)
   Genes: (g.23344.CDS.922 or g.23344.CDS.834) or g.23344.CDS.4093

13. formimidoylglutamase (FGLU), EC 3.5.3.8
   N-Formimidoyl-L-glutamate + H2O + H+ => Formamide + L-glutamate(1-)  (cytosol)
   Genes: g.23344.CDS.178 or g.23344.CDS.3116

14. L-histidinol:NAD+ oxidoreductase (HISTDOX)
   L-Histidinol + NAD+ <=> H+ + L-Histidinal + NADH  (cytosol)
   Genes: g.23344.CDS.1636 or g.23344.CDS.1636

15. L-histidinal:NAD+ oxidoreductase (HISTLOX)
   H2O + L-Histidinal + NAD+ => 2 H+ + L-histidine + NADH  (cytosol)
   Genes: g.23344.CDS.1636 or g.23344.CDS.1636

16. Imidazole Acetaldeyde Dehydrogenase (IMACTD), EC 1.2.1.3
   H2O + imidazole-4-acetaldehyde + NAD+ => 2 H+ + imidazol-4-ylacetate + NADH  (cytosol)
   Genes: g.23344.CDS.1434 or g.23344.CDS.1916 or g.23344.CDS.226 or g.23344.CDS.1352

17. iad[c] amidohydrolase (INHINDH)
   H2O + Indole-3-acetamide => indole-3-acetate + Ammonium  (cytosol)
   Genes: (g.23344.CDS.682 or g.23344.CDS.1513 or g.23344.CDS.100) or g.23344.CDS.2613